Core_model_1_0_0_alpha (Subasree514/Flux_Simulations): nitrate reduction VI (assimilatory)
Organism: an organism or community that the file does not name
4 reactions.

1. FERREDOXIN--NITRITE-REDUCTASE-RXN:Ferredoxin--nitrite reductase, EC 1.7.7.1
   6 Reduced_ferredoxins + 8 H+ + Nitrite => NH3 + 2 H2O + 6 Oxidized_ferredoxins  (plastid)

2. GLUTAMINESYN-RXN:Glutamate--ammonia ligase, EC 6.3.1.2
   ATP + NH3 + L-Glutamate => L-Glutamine + H+ + Pi + ADP  (cytoplasm)

3. GLUTAMINESYN-RXN:Glutamate--ammonia ligase, EC 6.3.1.2
   L-Glutamate + ATP + NH3 => Pi + H+ + L-Glutamine + ADP  (mitochondrion)

4. GLUTAMINESYN-RXN:Glutamate--ammonia ligase, EC 6.3.1.2
   NH3 + ATP + L-Glutamate => ADP + H+ + Pi + L-Glutamine  (plastid)